Pathway: Arginine and proline metabolism - Synechococcus sp. RCC307
KEGG pathway syr00330
Organism: Synechococcus sp. RCC307 (Prokaryotes > Bacteria > Cyanobacteriota > Synechococcus)
Genes are placed on KEGG's reference pathway by orthology. The organism may not use every step.
Class: Metabolism > Amino acid metabolism

Polyamine biosynthesis, arginine => agmatine => putrescine => spermidine (module M00133, complete in this genome):
1. L-Arginine => Agmatine. L-Arginine <=> Agmatine + CO2 (R00566, EC 4.1.1.19). Catalysed by arginine decarboxylase: speA (SynRCC307_2378).
2. Agmatine => Putrescine. Agmatine + H2O <=> Putrescine + Urea (R01157, EC 3.5.3.11). Catalysed by agmatinase: speB (SynRCC307_2435), speB (SynRCC307_2478).
3. New starting compound: S-Adenosyl-L-methionine => S-Adenosylmethioninamine. S-Adenosyl-L-methionine + H+ <=> S-Adenosylmethioninamine + CO2 (R00178, EC 4.1.1.50). Catalysed by S-adenosylmethionine decarboxylase: speH (SynRCC307_2094).
4. S-Adenosylmethioninamine + Putrescine => Spermidine. S-Adenosylmethioninamine + Putrescine <=> 5'-Methylthioadenosine + Spermidine (R01920, EC 2.5.1.16). Catalysed by spermidine synthase: speE (SynRCC307_2434).

Proline biosynthesis, glutamate => proline (module M00015, complete in this genome):
1. L-Glutamate => L-Glutamyl 5-phosphate. ATP + L-Glutamate <=> ADP + L-Glutamyl 5-phosphate (R00239, EC 2.7.2.11). Catalysed by glutamate 5-kinase: proB (SynRCC307_0999).
2. L-Glutamyl 5-phosphate => L-Glutamate 5-semialdehyde. L-Glutamate 5-semialdehyde + Orthophosphate + NADP+ <=> L-Glutamyl 5-phosphate + NADPH + H+ (R03313, EC 1.2.1.41). Catalysed by glutamate-5-semialdehyde dehydrogenase: proA (SynRCC307_0926).
3. L-Glutamate 5-semialdehyde <=> (S)-1-Pyrroline-5-carboxylate. L-Glutamate 5-semialdehyde <=> (S)-1-Pyrroline-5-carboxylate + H2O (R03314). Non-enzymatic.
4. (S)-1-Pyrroline-5-carboxylate <=> L-Proline. L-Proline + NADP+ <=> (S)-1-Pyrroline-5-carboxylate + NADPH + H+ (R01251, EC 1.5.1.2). Catalysed by pyrroline-5-carboxylate reductase: proC (SynRCC307_0471).

Further reactions:
* N4-Acetylaminobutanal => 4-Acetamidobutanoate. N4-Acetylaminobutanal + NAD+ + H2O <=> 4-Acetamidobutanoate + NADH + H+ (R05050, EC 1.2.1.3). Catalysed by aldehyde dehydrogenase (NAD+): SynRCC307_0455.
* (S)-1-Pyrroline-5-carboxylate <=> L-Proline. L-Proline + NAD+ <=> (S)-1-Pyrroline-5-carboxylate + NADH + H+ (R01248, EC 1.5.1.2). Catalysed by pyrroline-5-carboxylate reductase: proC.
* 4-Aminobutyraldehyde => 4-Aminobutanoate. 4-Aminobutyraldehyde + NADP+ + H2O <=> 4-Aminobutanoate + NADPH + H+ (R01986, EC 1.2.1.3). Catalysed by aldehyde dehydrogenase (NAD+): SynRCC307_0455.
* 4-Aminobutyraldehyde => 4-Aminobutanoate. 4-Aminobutyraldehyde + NAD+ + H2O <=> 4-Aminobutanoate + NADH + H+ (R02549, EC 1.2.1.3). Catalysed by aldehyde dehydrogenase (NAD+): SynRCC307_0455.
* Creatinine <=> Creatine. Creatinine + H2O <=> Creatine (R01884, EC 3.5.2.10). Catalysed by creatinine amidohydrolase: SynRCC307_1587, SynRCC307_2207.
* Creatinine => N-Methylhydantoin. Creatinine + H2O <=> N-Methylhydantoin + Ammonia (R02922, EC 3.5.4.21). Catalysed by cytosine/creatinine deaminase: SynRCC307_0961.
* L-1-Pyrroline-3-hydroxy-5-carboxylate => Hydroxyproline. Hydroxyproline + NAD+ <=> L-1-Pyrroline-3-hydroxy-5-carboxylate + NADH + H+ (R03291, EC 1.5.1.2). Catalysed by pyrroline-5-carboxylate reductase: proC.
* L-1-Pyrroline-3-hydroxy-5-carboxylate => Hydroxyproline. Hydroxyproline + NADP+ <=> L-1-Pyrroline-3-hydroxy-5-carboxylate + NADPH + H+ (R03293, EC 1.5.1.2). Catalysed by pyrroline-5-carboxylate reductase: proC.
* L-erythro-4-Hydroxyglutamate => (4R)-4-Hydroxy-2-oxoglutarate. L-erythro-4-Hydroxyglutamate + 2-Oxoglutarate <=> (4R)-4-Hydroxy-2-oxoglutarate + L-Glutamate (R05052, EC 2.6.1.1). Catalysed by aspartate aminotransferase: aspC (SynRCC307_1458).

Modules complete in this genome:
* Polyamine biosynthesis, arginine => agmatine => putrescine => spermidine (M00133)
* Proline biosynthesis, glutamate => proline (M00015)
